Plant polysaccharide degradation in Bacillus atrophaeus ATCC 49822-1
Subsystem of AGORA 1.03 Bacillus atrophaeus ATCC 49822-1, a genome-scale metabolic model of Bacillus atrophaeus ATCC 49822-1. It holds 7 reactions and 5 genes.

- Arabinotriose + 2 Water → 3 L-arabinose in the extracellular space. arabinotriose arabinosidase, encoded by g.3133.peg.51 or g.3133.peg.487.
- Water + mannotriose (beta-1,4) ⇌ D-Galactose + Melibiose in the cytosol. Alpha-galactosidase (EC 3.2.1.22), encoded by g.3133.peg.2173.
- Water + Stachyose ⇌ D-Galactose + Raffinose in the cytosol. a-galactosidase (stachyose), encoded by g.3133.peg.2173.
- Water + Raffinose → D-Galactose + Sucrose in the cytosol. Raffinose galactohydrolase (EC 3.2.1, 3.2.1.22), encoded by g.3133.peg.2173.
- Water + Sucrose → D-Fructose + D-glucose in the cytosol. sucrose hydrolyzing enzyme (EC 2.4.1.10, 2.4.1.4, 2.4.1.9), encoded by g.3133.peg.2017.
- Water + Raffinose → D-Fructose + Melibiose in the cytosol. raffinose hydrolyzing enzyme (EC 3.2.1.26), encoded by g.3133.peg.4143.
- Water + Melibiose → D-Galactose + D-glucose in the cytosol. a-galactosidase (melibiose) (EC 3.2.1.22), encoded by g.3133.peg.2173.

Genes: g.3133.peg.51, g.3133.peg.487, g.3133.peg.2173, g.3133.peg.4143, g.3133.peg.2017